agita_genomic (mishakula-group/Dechloromonas_agitata_GSM): Fe(II) oxidation
Organism: an organism or community that the file does not name
17 reactions and 10 genes.

1. ubiquinol---cytochrome-c reductase, EC 7.1.1.8, 1.10.2.2
   2 Cytochrome c3+-e0 [extracellular] + Ubiquinol-8-e0 [extracellular] => 2 H+-c0 [cytosol] + 2 Cytochrome c2+-e0 [extracellular] + Ubiquinone-8-e0 [extracellular]
   Genes: NZ_KI912532_1_1839419_1840012 or NZ_KI912532_1_1840082_1841311 or NZ_KI912532_1_2366740_2366252

2. Ferrocytochrome-c:oxygen oxidoreductase, EC 1.9.3.1
   4 H+-c0 + O2-c0 + 4 Cytochrome c2+-c0 => 2 H2O-c0 + 4 Cytochrome c3+-c0  (cytosol)
   Genes: NZ_KI912532_1_220454_219897 and NZ_KI912532_1_221964_220603

3. Ubiquinol:ferricytochrome-c oxidoreductase, EC 7.1.1.8, 1.10.2.2
   2 Cytochrome c3+-c0 + QH2 => 2 H+-c0 + 2 Cytochrome c2+-c0 + Q  (cytosol)
   Genes: NZ_KI912532_1_1839419_1840012 or NZ_KI912532_1_1840082_1841311 or NZ_KI912532_1_2366740_2366252

4. NADH:ubiquinone oxidoreductase, EC 7.1.1.2, 1.6.5.3
   H+-c0 + NADH-c0 + Q => NAD-c0 + QH2  (cytosol)
   Genes: (NZ_KI912532_1_10857_9613 and NZ_KI912532_1_15520_14618 and (NZ_KI912532_1_19305_18073 or NZ_KI912532_1_1936766_1938547)) or NZ_KI912532_1_1668323_1666776

5. NADH dehydrogenase (ubiquinone-8 & 3 protons) (periplasm), EC 7.1.1.2, 1.6.5.3
   5 H+-c0 [cytosol] + NADH-c0 [cytosol] + Ubiquinone-8-c0 [cytosol] <=> NAD-c0 [cytosol] + 4 H+-e0 [extracellular] + Ubiquinol-8-c0 [cytosol]
   Genes: NZ_KI912532_1_1668323_1666776

6. NADH dehydrogenase (menaquinone-8 & 3 protons) (periplasm), EC 7.1.1.2, 1.6.5.3
   NAD-c0 [cytosol] + 3 H+-e0 [extracellular] + Menaquinol 8-c0 [cytosol] => 4 H+-c0 [cytosol] + NADH-c0 [cytosol] + Menaquinone 8-c0 [cytosol]
   Genes: NZ_KI912532_1_1668323_1666776

7. quinone reductase, EC 7.1.1.2, 1.6.5.3
   H+-c0 + NADH-c0 + Menaquinone 7-c0 => NAD-c0 + mql7  (cytosol)
   Genes: NZ_KI912532_1_1668323_1666776

8. cytochrome-c reductase (menaquinol 7: 3 protons), EC 7.1.1.8, 1.10.2.2
   H+-c0 [cytosol] + 2 Cytochrome c3+-c0 [cytosol] + mql7 [cytosol] <=> 2 Cytochrome c2+-c0 [cytosol] + 3 H+-e0 [extracellular] + Menaquinone 7-c0 [cytosol]
   Genes: NZ_KI912532_1_1839419_1840012 or NZ_KI912532_1_1840082_1841311 or NZ_KI912532_1_2366740_2366252

9. NADH dehydrogenase (demethylmenaquinone-8 & 3 protons) (periplasm), EC 7.1.1.2, 1.6.5.3
   NAD-c0 [cytosol] + 3 H+-e0 [extracellular] + 2-Demethylmenaquinol 8-c0 [cytosol] => 4 H+-c0 [cytosol] + NADH-c0 [cytosol] + 2-Demethylmenaquinone 8-c0 [cytosol]
   Genes: NZ_KI912532_1_1668323_1666776

10. quinone reductase, EC 7.1.1.2, 1.6.5.3
   H+-c0 + NADH-c0 + 2-Demethylmenaquinone 8-c0 => NAD-c0 + 2-Demethylmenaquinol 8-c0  (cytosol)
   Genes: NZ_KI912532_1_1668323_1666776

11. NADH dehydrogenase (methylmenaquinone-7 & 4 protons), EC 7.1.1.2, 1.6.5.3
   5 H+-c0 [cytosol] + NADH-c0 [cytosol] + methylmenaquinone 7 [cytosol] <=> NAD-c0 [cytosol] + 4 H+-e0 [extracellular] + methymenaquinol 7 [cytosol]
   Genes: NZ_KI912532_1_1668323_1666776

12. NADH dehydrogenase (demethylmenaquinone-8 & 2.8 protons), EC 7.1.1.2, 1.6.5.3
   3.8 H+-c0 [cytosol] + NADH-c0 [cytosol] + 2-Demethylmenaquinone 8-c0 [cytosol] => NAD-c0 [cytosol] + 2.8 H+-e0 [extracellular] + 2-Demethylmenaquinol 8-c0 [cytosol]
   Genes: NZ_KI912532_1_1668323_1666776

13. NADH dehydrogenase (menaquinone-8 & 0 protons), EC 7.1.1.2, 1.6.5.3
   H+-c0 + NADH-c0 + Menaquinone 8-c0 => NAD-c0 + Menaquinol 8-c0  (cytosol)
   Genes: NZ_KI912532_1_1668323_1666776

14. dihydronicotinamide adenine dinucleotide-coenzyme Q reductase, EC 7.1.1.2, 1.6.5.3
   H+-c0 + NADH-c0 + Ubiquinone-8-c0 => NAD-c0 + Ubiquinol-8-c0  (cytosol)
   Genes: NZ_KI912532_1_1668323_1666776

15. NADH dehydrogenase (menaquinone-8 & 2 protons), EC 7.1.1.2, 1.6.5.3
   3 H+-c0 [cytosol] + NADH-c0 [cytosol] + Menaquinone 8-c0 [cytosol] => NAD-c0 [cytosol] + 2 H+-e0 [extracellular] + Menaquinol 8-c0 [cytosol]
   Genes: NZ_KI912532_1_1668323_1666776

16. NADH dehydrogenase (menaquinone-7 & 4 protons), EC 7.1.1.2, 1.6.5.3
   5 H+-c0 [cytosol] + NADH-c0 [cytosol] + Menaquinone 7-c0 [cytosol] => NAD-c0 [cytosol] + 4 H+-e0 [extracellular] + mql7 [cytosol]
   Genes: NZ_KI912532_1_1668323_1666776

17. cytochrome-c reductase (ubiquinol8: 4 protons translocated), EC 7.1.1.8, 1.10.2.2
   2 Cytochrome c3+-c0 [cytosol] + Ubiquinol-8-c0 [cytosol] => 2 Cytochrome c2+-c0 [cytosol] + 2 H+-e0 [extracellular] + Ubiquinone-8-c0 [cytosol]
   Genes: NZ_KI912532_1_1839419_1840012 or NZ_KI912532_1_1840082_1841311 or NZ_KI912532_1_2366740_2366252

Genes: NZ_KI912532_1_220454_219897, NZ_KI912532_1_221964_220603, NZ_KI912532_1_1668323_1666776, NZ_KI912532_1_1839419_1840012, NZ_KI912532_1_1840082_1841311, NZ_KI912532_1_2366740_2366252, NZ_KI912532_1_10857_9613, NZ_KI912532_1_15520_14618, NZ_KI912532_1_19305_18073, NZ_KI912532_1_1936766_1938547